Path2Models BMID000000140728: Isoquinoline alkaloid biosynthesis
Organism: Shewanella sp. (strain W3-18-1)
2 reactions and 3 genes.
The model assigns no subsystems; reactions are grouped by the KEGG pathway of their KEGG reaction, so a group may be only a fragment of its pathway. Arrows are two-way because the pipeline did not curate directions.

reaction | equation | compartment | EC | gene rule | PMID
L-tyrosine:2-oxoglutarate aminotransferase | 2-oxoglutarate + L-tyrosine zwitterion ⇌ 3-(4-hydroxyphenyl)pyruvate + L-glutamate | intracellular | 2.6.1.1, 2.6.1.5, 2.6.1.57, 2.6.1.9 | Sputw3181_1967 or Sputw3181_1829 or Sputw3181_2060 | -
L-Tyrosine:oxygen oxidoreductase (deaminating) | H(+) + H2O + dioxygen + L-tyrosine zwitterion ⇌ H(+) + NH4(+) + 3-(4-hydroxyphenyl)pyruvate + hydrogen peroxide | intracellular | 1.4.3.2 | Sputw3181_1829 or Sputw3181_1967 or Sputw3181_2060 | -

Genes: Sputw3181_1967, Sputw3181_1829, Sputw3181_2060